A KEGG organism pathway
Organism: Pseudomonas aeruginosa B18 (Prokaryotes > Bacteria > other Gammaproteobacteria > Pseudomonas)
Projected from a reference pathway through KEGG orthologs, so not all of it need apply to this organism.

Reaction sequence 1
1) Nitrate <=> Nitrite. Nitrite + Acceptor + H2O <=> Nitrate + Reduced acceptor (R00798, EC 1.7.99.-). Catalysed by nitrate reductase / nitrite oxidoreductase, alpha subunit: B18_02400; nitrate reductase / nitrite oxidoreductase, beta subunit: B18_02395; assimilatory nitrate reductase catalytic subunit: B18_20720; nitrate reductase gamma subunit: B18_02385; nitrate reductase (cytochrome): B18_17550; nitrate reductase (cytochrome), electron transfer subunit: B18_17545.
- Alternative to step 1: Nitrate => Nitrite. 2 Ferrocytochrome + Nitrate <=> 2 Ferricytochrome + Nitrite + H2O (R03071, EC 1.9.6.1). Catalysed by nitrate reductase (cytochrome): B18_17550.
2) Nitrite => Nitric oxide. Nitric oxide + H2O + Ferricytochrome c <=> Nitrite + Ferrocytochrome c + H+ (R00783, EC 1.7.2.1). Catalysed by nitrite reductase (NO-forming) / hydroxylamine reductase: B18_05275. Alternatively: Nitric oxide + H2O + Oxidized azurin <=> Nitrite + Reduced azurin + H+ (R00785, EC 1.7.2.1). Catalysed by nitrite reductase (NO-forming) / hydroxylamine reductase: B18_05275.
3) Nitric oxide => Nitrous oxide. 2 Nitric oxide + 2 Ferrocytochrome c + 2 H+ <=> Nitrous oxide + 2 Ferricytochrome c + H2O (R00294, EC 1.7.2.5). Catalysed by nitric oxide reductase subunit C: B18_05255; nitric oxide reductase subunit B: B18_05250.
4) Nitrous oxide => Nitrogen. Nitrogen + 2 Ferricytochrome c + H2O <=> Nitrous oxide + 2 Ferrocytochrome c + 2 H+ (R02804, EC 1.7.2.4). Catalysed by nitrous-oxide reductase: B18_00005.

Reaction sequence 2
1) Nitrate <=> Nitrite. Reaction R00798 (B18_02400, B18_02395, B18_20720, B18_02385, B18_17550, B18_17545), as in step 1 of reaction sequence 1.
2) Nitrite => Ammonia. Ammonia + 3 NAD+ + 2 H2O <=> Nitrite + 3 NADH + 3 H+ (R00787, EC 1.7.1.4). Catalysed by nitrite reductase [NAD(P)H] small subunit: B18_20725; nitrite reductase [NAD(P)H] large subunit: B18_20730. Alternatively: Ammonia + 3 NADP+ + 2 H2O <=> Nitrite + 3 NADPH + 3 H+ (R00789, EC 1.7.1.4). Catalysed by nitrite reductase [NAD(P)H] small subunit: B18_20725; nitrite reductase [NAD(P)H] large subunit: B18_20730.

Further reactions
- Nitrate => Nitrite. Nitrate + Hydroquinone <=> Nitrite + Quinone + H2O (R09497, EC 1.7.5.1). Catalysed by nitrate reductase / nitrite oxidoreductase, alpha subunit: B18_02400; nitrate reductase / nitrite oxidoreductase, beta subunit: B18_02395; nitrate reductase gamma subunit: B18_02385.
- Carbamoyl phosphate => Carbamate. ATP + Carbamate <=> ADP + Carbamoyl phosphate (R01395, EC 2.7.2.2). Catalysed by carbamate kinase: B18_09960.
- Ammonia => L-Glutamine. ATP + L-Glutamate + Ammonia <=> ADP + Orthophosphate + L-Glutamine (R00253, EC 6.3.1.2). Catalysed by glutamine synthetase: B18_06405, B18_06415, B18_08150, B18_08220, B18_10250, B18_19610, B18_22100, B18_29785.
- L-Glutamate <=> Ammonia. L-Glutamate + NAD+ + H2O <=> 2-Oxoglutarate + Ammonia + NADH + H+ (R00243, EC 1.4.1.2). Catalysed by glutamate dehydrogenase: B18_28315.
- L-Glutamate <=> Ammonia. L-Glutamate + NADP+ + H2O <=> 2-Oxoglutarate + Ammonia + NADPH + H+ (R00248, EC 1.4.1.13, 1.4.1.4). Catalysed by glutamate dehydrogenase (NADP+): B18_13080; glutamate synthase (NADPH) large chain: B18_10660; glutamate synthase (NADPH) small chain: B18_10665.
- L-Glutamine => L-Glutamate. 2 L-Glutamate + NADP+ <=> L-Glutamine + 2-Oxoglutarate + NADPH + H+ (R00114, EC 1.4.1.13). Catalysed by glutamate synthase (NADPH) large chain: B18_10660; glutamate synthase (NADPH) small chain: B18_10665.
- CO2 => HCO3-. HCO3- + H+ <=> CO2 + H2O (R10092, EC 4.2.1.1). Catalysed by carbonic anhydrase: B18_07375, B18_12610, B18_22170.
- HCO3- + Cyanate => Carbamate. Cyanate + H+ + HCO3- <=> CO2 + Carbamate (R03546, EC 4.2.1.104). Catalysed by cyanate lyase: B18_22165.
- Hydroxylamine => Ammonia. Ammonia + NAD+ + H2O <=> Hydroxylamine + NADH + H+ (R00143, EC 1.7.99.1). Catalysed by nitrite reductase (NO-forming) / hydroxylamine reductase: B18_05275.
- 2-Nitropropane => Nitrite. Ethylnitronate + Oxygen + Reduced FMN <=> Acetaldehyde + Nitrite + FMN + H2O (R00025, EC 1.13.12.16). Catalysed by nitronate monooxygenase: B18_04155, B18_04635.

The pathway described above: Nitrogen metabolism - Pseudomonas aeruginosa B18
KEGG pathway sech00910
Class: Metabolism > Energy metabolism

Modules complete in this genome
- Denitrification, nitrate => nitrogen (M00529)
- Assimilatory nitrate reduction, nitrate => ammonia (M00531)
